One subsystem of Gut microbiome atlas model msp_0207, a genome-scale metabolic model of [Roseburia] sp. CAG:380 (metagenomic species pangenome msp_0207): 66 reactions.
The model file names no subsystems; reactions are grouped by the subsystem or pathway that their identifiers have in BiGG, VMH, KEGG or MetaCyc, so a group may be only a fragment of its pathway.

reaction | equation | compartment | EC | gene rule | PMID
ATP phosphohydrolase (protein-secreting) | H2O + ATP => ADP + Phosphate + H+ | cytosol | 3.6.1.3, 3.6.1.5, 3.6.1.8, 3.6.1.15, 3.6.3.1, 3.6.3.2, 3.6.3.3, 3.6.3.4, 3.6.3.5, 3.6.3.6, 3.6.3.7, 3.6.3.8, 3.6.3.9, 3.6.3.10, 3.6.3.11, 3.6.3.12, 3.6.3.14, 3.6.3.15, 3.6.3.16, 3.6.3.17, 3.6.3.18, 3.6.3.19, 3.6.3.20, 3.6.3.21, 3.6.3.22, 3.6.3.23, 3.6.3.24, 3.6.3.25, 3.6.3.26, 3.6.3.27, 3.6.3.28, 3.6.3.29, 3.6.3.30, 3.6.3.31, 3.6.3.32, 3.6.3.33, 3.6.3.34, 3.6.3.35, 3.6.3.36, 3.6.3.37, 3.6.3.38, 3.6.3.39, 3.6.3.40, 3.6.3.41, 3.6.3.42, 3.6.3.43, 3.6.3.44, 3.6.3.46, 3.6.3.47, 3.6.3.48, 3.6.3.49, 3.6.3.50, 3.6.3.51, 3.6.3.52, 3.6.3.53, 3.6.4.1, 3.6.4.2, 3.6.4.3, 3.6.4.4, 3.6.4.5, 3.6.4.6, 3.6.4.7, 3.6.4.8, 3.6.4.9, 3.6.4.10, 3.6.4.11, 3.6.1.- | - | -
ATP pyrophosphate-lyase (cyclizing) | ATP => PPi + cAMP | cytosol | 4.6.1.1 | - | -
ATP:AMP phosphotransferase | ATP + AMP <=> 2 ADP | cytosol | 2.7.4.3 | - | -
ATP:carbamate phosphotransferase | ATP + CO2 + NH3 <=> ADP + H+ + Carbamoylphosphate | cytosol | 2.7.2.2 | - | -
AMP phosphoribohydrolase | H2O + AMP <=> ribose-5-phosphate + Adenine | cytosol | 3.2.2.4 | - | -
AMP:pyrophosphate phosphoribosyltransferase | PRPP + Adenine => PPi + AMP | cytosol | 2.4.2.7, 2.4.2.8 | - | -
Adenine aminohydrolase | H2O + H+ + Adenine => NH3 + HYXN | cytosol | 3.5.4.2 | - | -
IMP:pyrophosphate phosphoribosyltransferase | PRPP + HYXN => PPi + IMP | cytosol | 2.4.2.8 | - | -
Inosine 5'-monophosphate phosphohydrolase | H2O + IMP => Phosphate + H+ + Inosine | cytosol | 3.1.3.5, 3.1.3.5 | - | -
Inosine ribohydrolase | H2O + Inosine <=> D-Ribose + HYXN | cytosol | 3.2.2.1, 3.2.2.2, 3.2.2.8 | - | -
Adenosine ribohydrolase | H2O + Adenosine <=> D-Ribose + Adenine | cytosol | 3.2.2.1, 3.2.2.7, 3.2.2.8 | - | -
Guanosine ribohydrolase | H2O + Guanosine <=> D-Ribose + Guanine | cytosol | 3.2.2.1, 3.2.2.8 | - | -
Xanthosine ribohydrolase | H2O + Xanthosine <=> D-Ribose + XAN | cytosol | 3.2.2.1, 3.2.2.8 | - | -
XMP:pyrophosphate phosphoribosyltransferase | PRPP + XAN => PPi + XMP | cytosol | 2.4.2.22, 2.4.2.8 | - | -
IMP:NAD+ oxidoreductase | H2O + NAD + IMP <=> NADH + H+ + XMP | cytosol | 1.1.1.205 | - | -
Xanthosine-5'-phosphate:ammonia ligase (AMP-forming) | ATP + NH3 + XMP <=> PPi + AMP + H+ + GMP | cytosol | 6.3.4.1, 6.3.5.2 | - | -
ATP:(d)GMP phosphotransferase | ATP + GMP <=> ADP + GDP | cytosol | 2.7.4.8 | - | -
Guanosine 5'-monophosphate phosphohydrolase | H2O + GMP => Phosphate + H+ + Guanosine | cytosol | 3.1.3.5, 3.1.3.5 | - | -
guanosine:orthophosphate ribosyltransferase | Phosphate + H+ + Guanosine <=> Guanine + Ribose 1-phosphate | cytosol | 2.4.2.1, 2.4.2.15 | - | -
GMP:pyrophosphate phosphoribosyltransferase | PRPP + Guanine => PPi + GMP | cytosol | 2.4.2.7, 2.4.2.8, 2.4.2.22 | - | -
Deoxyguanosine:orthophosphate ribosyltransferase | Phosphate + H+ + Deoxyguanosine <=> Guanine + deoxyribose-1-phosphate | cytosol | 2.4.2.1, 2.4.2.4 | - | -
Deoxyadenosine:orthophosphate ribosyltransferase | Phosphate + H+ + Deoxyadenosine <=> Adenine + deoxyribose-1-phosphate | cytosol | 2.4.2.1, 2.4.2.4 | - | -
Adenosine:orthophosphate ribosyltransferase | Phosphate + H+ + Adenosine <=> Adenine + Ribose 1-phosphate | cytosol | 2.4.2.1 | - | -
inosine:orthophosphate ribosyltransferase | Phosphate + H+ + Inosine <=> HYXN + Ribose 1-phosphate | cytosol | 2.4.2.1, 2.4.2.15 | - | -
Deoxyinosine:orthophosphate ribosyltransferase | Phosphate + H+ + Deoxyinosine <=> HYXN + deoxyribose-1-phosphate | cytosol | 2.4.2.1, 2.4.2.4 | - | -
Xanthosine:orthophosphate ribosyltransferase | Phosphate + H+ + Xanthosine <=> XAN + Ribose 1-phosphate | cytosol | 2.4.2.1 | - | -
Xanthosine-5'-phosphate:L-glutamine amido-ligase (AMP-forming) | H2O + ATP + L-Glutamine + XMP => PPi + AMP + L-Glutamate + H+ + GMP | cytosol | 6.3.5.2 | - | -
Xanthosine 5'-phosphate phosphohydrolase | H2O + XMP => Phosphate + H+ + Xanthosine | cytosol | 3.1.3.5, 3.1.3.5 | - | -
IMP 1,2-hydrolase (decyclizing) | H2O + IMP <=> FAICAR | cytosol | 3.5.4.10 | - | -
IMP:L-aspartate ligase (GDP-forming) | GTP + L-Aspartate + IMP <=> Phosphate + GDP + 2 H+ + Adenylosuccinate | cytosol | 6.3.4.4 | - | -
N6-(1,2-Dicarboxyethyl)AMP AMP-lyase | Adenylosuccinate <=> AMP + Fumarate | cytosol | 4.3.2.2 | - | -
1-(5'-Phosphoribosyl)-5-amino-4-(N-succinocarboxamide)-imidazole | SAICAR <=> Fumarate + AICAR | cytosol | 4.3.2.2 | - | -
10-Formyltetrahydrofolate:5'-phosphoribosyl-5-amino-4- | 10-Formyltetrahydrofolate + AICAR => Tetrahydrofolate + FAICAR | cytosol | 2.1.2.3 | - | -
Adenosine 5'-monophosphate phosphohydrolase | H2O + AMP => Phosphate + H+ + Adenosine | cytosol | 3.1.3.5, 3.1.3.5 | - | -
P1,P4-Bis(5'-adenosyl) tetraphosphate nucleotidohydrolase | H2O + AppppA => ATP + AMP | cytosol | 3.6.1.17 | - | -
Guanosine 5'-triphosphate pyrophosphohydrolase | H2O + GTP => PPi + GMP | cytosol | 3.6.1.8, 3.6.1.19 | - | -
ATP:GTP 3'-pyrophosphotransferase | ATP + GTP => AMP + Guanosine 5'-triphosphate,3'-diphosphate | cytosol | 2.7.6.5 | - | -
Guanosine 3'-diphosphate 5'-triphosphate 5'-phosphohydrolase | H2O + Guanosine 5'-triphosphate,3'-diphosphate => Phosphate + H+ + Guanosine 3',5'-bis(diphosphate) | cytosol | 3.6.1.11, 3.6.1.40 | - | -
Guanosine-3',5'-bis(diphosphate) 3'-pyrophosphohydrolase | H2O + Guanosine 3',5'-bis(diphosphate) => PPi + GDP | cytosol | 3.1.7.2 | - | -
GTP:pyruvate O2-phosphotransferase | GDP + Phosphoenolpyruvate => Pyruvate + GTP | cytosol | 2.7.1.40 | - | -
GTP pyrophosphate-lyase (cyclizing) | GTP => PPi + cGMP | cytosol | 4.6.1.1, 4.6.1.2 | - | -
ATP:sulfate adenylyltransferase | ATP + Sulfate + H+ => PPi + APS | cytosol | 2.7.7.4 | - | -
ATP:adenylylsulfate 3'-phosphotransferase | ATP + APS => ADP + 3-phosphoadenylylsulfate | cytosol | 2.7.1.25 | - | -
Inosine 5'-triphosphate pyrophosphohydrolase | H2O + ITP => PPi + IMP | cytosol | 3.6.1.8, 3.6.1.19 | - | -
ADPribose ribophosphohydrolase | H2O + ADPribose => AMP + ribose-5-phosphate | cytosol | 3.6.1.13 | - | -
5-Phosphoribosylamine:pyrophosphate phosphoribosyltransferase | H2O + L-Glutamine + PRPP => PPi + L-Glutamate + 5-Phosphoribosylamine | cytosol | 2.4.2.14 | - | -
5-Phospho-D-ribosylamine:glycine ligase (ADP-forming) | ATP + Glycine + 5-Phosphoribosylamine => ADP + Phosphate + H+ + GAR | cytosol | 6.3.4.13 | - | -
10-Formyltetrahydrofolate:5'-phosphoribosylglycinamide | 10-Formyltetrahydrofolate + GAR => H+ + Tetrahydrofolate + N-Formyl-GAR | cytosol | 2.1.2.2 | - | -
5'-Phosphoribosylformylglycinamide:L-glutamine amido-ligase | H2O + ATP + L-Glutamine + N-Formyl-GAR => ADP + Phosphate + L-Glutamate + H+ + 5'-Phosphoribosylformylglycinamidine | cytosol | 6.3.5.3 | - | -
2-(Formamido)-N1-(5-phosphoribosyl)acetamidine cyclo-ligase | ATP + 5'-Phosphoribosylformylglycinamidine <=> ADP + Phosphate + H+ + AIR | cytosol | 6.3.3.1 | - | -
P1,P4-Bis(5'-nucleosyl)-tetraphosphate nucleotidohydrolase | H2O + GppppG => GTP + GMP | cytosol | 3.6.1.17 | - | -
P1,P4-Bis(5'-nucleosyl)-tetraphosphate nucleotidohydrolase | H2O + XppppX => XMP + XTP | cytosol | 3.6.1.17 | - | -
XTP pyrophosphohydrolase | H2O + XTP => PPi + XMP | cytosol | 3.6.1.19 | - | -
2'-Deoxyinosine-5'-triphosphate pyrophosphohydrolase | H2O + dITP => PPi + dIMP | cytosol | 3.6.1.19 | - | -
2',3'-Cyclic AMP 3'-nucleotidohydrolase | H2O + 2',3'-Cyclic AMP => 3'-AMP | cytosol | 3.1.4.16 | - | -
3'-Adenosine monophosphate phosphohydrolase | H2O + 3'-AMP => Phosphate + H+ + Adenosine | cytosol | 3.1.3.6 | - | -
1-(5-Phosphoribosyl)-5-amino-4-carboxyimidazole:L-aspartate ligase | ATP + L-Aspartate + 5'-Phosphoribosyl-4-carboxy-5-aminoimidazole => ADP + Phosphate + 2 H+ + SAICAR | cytosol | 6.3.2.6 | - | -
2',3'-Cyclic GMP 3'-nucleotidohydrolase | H2O + 2',3'-Cyclic GMP => Gp | cytosol | 3.1.4.16 | - | -
Guanosine 3'-phosphate phosphohydrolase | H2O + Gp => Phosphate + H+ + Guanosine | cytosol | 3.1.3.6 | - | -
5-carboxyamino-1-(5-phospho-D-ribosyl)imidazole carboxymutase | 5'-Phosphoribosyl-4-carboxy-5-aminoimidazole => H+ + 5-phosphoribosyl-5-carboxyaminoimidazole | cytosol | 5.4.99.18 | - | -
Ribonucleotide reductase: GTP | GTP + trdrd => H2O + dGTP + trdox | cytosol | 1.17.4.2 | - | -
2'-Deoxyguanosine 5'-triphosphate pyrophosphohydrolase | H2O + dGTP => PPi + dGMP | cytosol | 3.6.1.19 | - | -
2'-Deoxyguanosine 5'-monophosphate phosphohydrolase | H2O + dGMP => Phosphate + H+ + Deoxyguanosine | cytosol | 3.1.3.5, 3.1.3.5 | - | -
dGTP triphosphohydrolase | H+ + Deoxyguanosine + Triphosphate => H2O + dGTP | cytosol | 3.1.5.1 | - | -
ATP:(d)GMP phosphotransferase | ATP + dGMP <=> ADP + dGDP | cytosol | 2.7.4.12, 2.7.4.8 | - | -
dATP:pyruvate O2-phosphotransferase | Phosphoenolpyruvate + dGDP => Pyruvate + dGTP | cytosol | 2.7.1.40 | - | -

Subsystem: Purine metabolism